Organism: Homo sapiens
Category: Metabolite Pathway / Metabolic

Description:
A triglyceride (TG, triacylglycerol, TAG, or triacylglyceride) is an ester derived from glycerol and three fatty acids. Triglycerides are the main constituents of body fat in humans and other animals, as well as vegetable fat. They are also present in the blood to enable the bidirectional transference of adipose fat and blood glucose from the liver, and are a major component of human skin oils. (Wikipedia) De novo biosynthesis of triglycerides is also known as the phosphatidic acid pathway, and it is mainly associated with the liver and adipose tissue. All membrane-localized enzymes are coloured dark green in the image. First, dihydroxyacetone phosphate (or glycerone phosphate) from glycolysis is used by the cytosolic enzyme glycerol-3-phosphate dehydrogenase [NAD(+)] to synthesize sn-glycerol 3-phosphate. Second, the mitochondrial outer membrane enzyme glycerol-3-phosphate acyltransferase esterifies an acyl-group to the sn-1 position of sn-glycerol 3-phosphate to form 1-acyl-sn-glycerol 3-phosphate (lysophosphatidic acid or LPA). The next three steps are localized to the endoplasmic reticulum membrane. The enzyme 1-acyl-sn-glycerol-3-phosphate acyltransferase converts LPA into phosphatidic acid (1,2-diacyl-sn-glycerol 3-phosphate) by esterifying an acyl-group to the sn-2 position of the glycerol backbone. Next, magnesium-dependent phosphatidate phosphatase catalyzes the conversion of phosphatidic acid into diacylglycerol. Last, the enzyme diacylglycerol O-acyltransferase synthesizes triacylglycerol from diacylglycerol and a fatty acyl-CoA.

Steps:
1. NADH + Dihydroxyacetone phosphate + Hydrogen Ion => NAD + Glycerol 3-phosphate; catalyst: Glycerol-3-phosphate dehydrogenase [NAD(+)], cytoplasmic (GPD1)
2. Isotetracosanoyl-CoA + Glycerol 3-phosphate => Coenzyme A + LPA(i-24:0/0:0); catalyst: Glycerol-3-phosphate acyltransferase 1, mitochondrial (GPAM)
3. Anteisotridecanoyl-CoA + LPA(i-24:0/0:0) => Coenzyme A + PA(i-24:0/a-13:0); catalyst: 1-acyl-sn-glycerol-3-phosphate acyltransferase alpha (AGPAT1)
4. Water + PA(i-24:0/a-13:0) => DG(i-24:0/a-13:0/0:0) + Phosphate; catalyst: Phosphatidate phosphatase LPIN1 (LPIN1)
5. DG(i-24:0/a-13:0/0:0) + Isoeicosanoyl-CoA => Coenzyme A + TG(i-24:0/a-13:0/i-20:0); catalyst: Diacylglycerol O-acyltransferase 1 (DGAT1)

Linked pathways:
Glycolysis via Dihydroxyacetone phosphate

Proteins:
Glycerol-3-phosphate acyltransferase 1, mitochondrial (GPAM, Q9HCL2); Glycerol-3-phosphate dehydrogenase [NAD(+)], cytoplasmic (GPD1, P21695); 1-acyl-sn-glycerol-3-phosphate acyltransferase alpha (AGPAT1, Q99943); Diacylglycerol O-acyltransferase 1 (DGAT1, O75907); Phosphatidate phosphatase LPIN1 (LPIN1, Q14693)

Metabolites:
Anteisotridecanoyl-CoA; Coenzyme A; DG(i-24:0/a-13:0/0:0); Dihydroxyacetone phosphate; Glycerol 3-phosphate; Hydrogen Ion; Isoeicosanoyl-CoA; Isotetracosanoyl-CoA; LPA(i-24:0/0:0); NAD; NADH; PA(i-24:0/a-13:0); Phosphate; TG(i-24:0/a-13:0/i-20:0); Water

References:
PMID 18238778, PMID 21873652, PMID 16214399, PMID 8944226, PMID 24549054, PMID 7772607, PMID 14702039, PMID 17974005

Pathway: De Novo Triacylglycerol Biosynthesis TG(i-24:0/a-13:0/i-20:0) (SMP0042853, PW043757)